KBase model GCF_000300135.1: Pantothenate and CoA biosynthesis
Organism: Leuconostoc carnosum JB16
11 reactions and 9 genes.
The model file names no subsystems; reactions are grouped by the subsystem or pathway that their identifiers have in BiGG, VMH, KEGG or MetaCyc, so a group may be only a fragment of its pathway.

reaction | equation | compartment | EC | gene rule | PMID
CoA:apo-[acyl-carrier-protein] pantetheinephosphotransferase | CoA + apo-ACP <=> Adenosine 3-5-bisphosphate + ACP | cytosol | 2.7.8.-, 2.7.8.7 | C270_RS07080 | -
ATP:pantothenate 4'-phosphotransferase | ATP + PAN <=> ADP + H+ + 4-phosphopantothenate | cytosol | 2.7.1.33 | C270_RS00770 | -
(R)-4'-Phosphopantothenate:L-cysteine ligase | CTP + L-Cysteine + 4-phosphopantothenate => PPi + CMP + 2 H+ + (R)-4'-Phosphopantothenoyl-L-cysteine | cytosol | 6.3.2.5 | C270_RS03645 | -
N-[(R)-4'-Phosphopantothenoyl]-L-cysteine carboxy-lyase | H+ + (R)-4'-Phosphopantothenoyl-L-cysteine => CO2 + Phosphopantetheine | cytosol | 4.1.1.36 | C270_RS03645 | -
ATP:pantetheine-4'-phosphate adenylyltransferase | ATP + Phosphopantetheine <=> PPi + Dephospho-CoA | cytosol | 2.7.7.3 | C270_RS05750 | -
ATP:dephospho-CoA 3'-phosphotransferase | ATP + Dephospho-CoA => ADP + CoA + H+ | cytosol | 2.7.1.24 | C270_RS06530 | -
(R)-4'-Phosphopantothenate:L-cysteine ligase | ATP + L-Cysteine + 4-phosphopantothenate => PPi + AMP + 2 H+ + (R)-4'-Phosphopantothenoyl-L-cysteine | cytosol | 6.3.2.5, 6.3.2.51 | C270_RS03645 | -
(R)-Pantoate:NADP+ 2-oxidoreductase | NADP + Pantoate <=> NADPH + H+ + 2-Dehydropantoate | cytosol | 1.1.1.169 | C270_RS07365 or (C270_RS02950 and C270_RS07235) | -
2,3-Dihydroxy-3-methylbutanoate:NADP+ oxidoreductase (isomerizing) | NADPH + H+ + ALCTT <=> NADP + 2,3-Dihydroxy-isovalerate | cytosol | 1.1.1.86 | C270_RS07365 | -
2,3-Dihydroxy-3-methylbutanoate hydro-lyase | 2,3-Dihydroxy-isovalerate => H2O + 3-Methyl-2-oxobutanoate | cytosol | 4.2.1.9 | C270_RS01460 | -
5,10-Methylenetetrahydrofolate:3-methyl-2-oxobutanoate hydroxymethyltransferase | H2O + 3-Methyl-2-oxobutanoate + 5-10-Methylenetetrahydrofolate => Tetrahydrofolate + 2-Dehydropantoate | cytosol | 2.1.2.11 | - | -

Genes: C270_RS03645, C270_RS01460, C270_RS06530, C270_RS05750, C270_RS07080, C270_RS00770, C270_RS07365, C270_RS02950, C270_RS07235